One subsystem of bin_7_acI-B2 (joshamilton/Hamilton_acI_2017), a genome-scale metabolic model of an organism or community that the file does not name: 15 reactions and 17 genes.
The model file names no subsystems; reactions are grouped by the subsystem or pathway that their identifiers have in BiGG, VMH, KEGG or MetaCyc, so a group may be only a fragment of its pathway.

1. L-Homoserine:NADP+ oxidoreductase, EC 1.1.1.3
   L-Homoserine <-> L-Aspartate4-semialdehyde  (cytosol)
   Genes: bin_7_acI-B2_CDS_3260

2. L-Homoserine:NAD+ oxidoreductase, EC 1.1.1.3
   L-Homoserine <-> L-Aspartate4-semialdehyde  (cytosol)
   Genes: bin_7_acI-B2_CDS_3260

3. ATP:L-homoserine O-phosphotransferase, EC 2.7.1.39
   L-Homoserine <-> O-Phospho-L-homoserine  (cytosol)
   Genes: bin_7_acI-B2_CDS_3258

4. O-Phospho-L-homoserine phospho-lyase (adding water), EC 4.2.3.1, 4.2.99.2
   O-Phospho-L-homoserine -> L-Threonine  (cytosol)
   Genes: bin_7_acI-B2_CDS_3259

5. L-Threonine:NAD+ oxidoreductase, EC 1.1.1.103
   L-Threonine <-> L-2-Amino-acetoacetate  (cytosol)
   Genes: bin_7_acI-B2_CDS_2493

6. Succinyl-CoA:glycine C-succinyl-transferase(decarboxylating), EC 2.3.1.29
   Glycine <-> L-2-Amino-acetoacetate  (cytosol)
   Genes: bin_7_acI-B2_CDS_2216 or bin_7_acI-B2_CDS_2492

7. 5,10-Methylenetetrahydrofolate:glycine hydroxymethyltransferase, EC 2.1.2.1
   Glycine <-> L-Serine  (cytosol)
   Genes: bin_7_acI-B2_CDS_3084

8. ATP:L-aspartate 4-phosphotransferase, EC 2.7.2.4
   L-Aspartate <-> 4-Phospho-L-aspartate  (cytosol)
   Genes: bin_7_acI-B2_CDS_3142

9. L-Aspartate-4-semialdehyde:NADP+ oxidoreductase (phosphorylating), EC 1.2.1.11
   4-Phospho-L-aspartate -> L-Aspartate4-semialdehyde  (cytosol)
   Genes: bin_7_acI-B2_CDS_3143

10. ATP:(R)-glycerate 3-phosphotransferase, EC 2.7.1.31
   Glycerate <-> 3-Phosphoglycerate  (cytosol)
   Genes: bin_7_acI-B2_CDS_2595

11. 3-Phospho-D-glycerate:NAD+ 2-oxidoreductase, EC 1.1.1.95
   3-Phosphoglycerate <-> 3-Phosphonooxypyruvate  (cytosol)
   Genes: bin_7_acI-B2_CDS_3869 or bin_7_acI-B2_CDS_4010 or bin_7_acI-B2_CDS_2930

12. L-O-Phosphoserine phosphohydrolase, EC 3.1.3.3
   phosphoserine -> L-Serine  (cytosol)
   Genes: bin_7_acI-B2_CDS_3401

13. glycine:lipoylprotein oxidoreductase (decarboxylating and, EC 1.4.4.2
   Glycine + Lipoylprotein -> S-Aminomethyldihydrolipoylprotein  (cytosol)
   Genes: bin_7_acI-B2_CDS_3715

14. S-aminomethyldihydrolipoylprotein:(6S)-tetrahydrofolate, EC 2.1.2.10
   S-Aminomethyldihydrolipoylprotein -> Dihydrolipolprotein  (cytosol)
   Genes: bin_7_acI-B2_CDS_3710 and bin_7_acI-B2_CDS_3336

15. dihydrolipoylprotein:NAD+ oxidoreductase, EC 1.8.1.4
   Dihydrolipolprotein <-> Lipoylprotein  (cytosol)
   Genes: (bin_7_acI-B2_CDS_3710 and unknown genes or (bin_7_acI-B2_CDS_3710 and bin_7_acI-B2_CDS_3715)

Subsystem: Glycine, serine and threonine metabolism